A KEGG organism pathway
Organism: Nocardioides sp. LMS-CY (Prokaryotes > Bacteria > Actinomycetota > Nocardioides)
Derived from the reference map by orthology, which does not show that the pathway is active here.
Only part of this genome's gene assignments is listed here.

Genes
  ffs (KM427_02610): signal recognition particle 4.5S RNA [K01983]
  secA (KM427_08455): preprotein translocase subunit SecA [K03070; EC 7.4.2.8]
  secE (KM427_04680): preprotein translocase subunit SecE [K03073]
  secF (KM427_15185): preprotein translocase subunit SecF [K03074]
  secG (KM427_13900): preprotein translocase subunit SecG [K03075]
  secY (KM427_21660): preprotein translocase subunit SecY [K03076]
  lepB (KM427_10035): signal peptidase I [K03100; EC 3.4.21.89]
  lepB (KM427_10040): signal peptidase I [K03100; EC 3.4.21.89]
  lspA (KM427_11155): signal peptidase II [K03101; EC 3.4.23.36]
  ffh (KM427_09975): signal recognition particle subunit SRP54 [K03106; EC 3.6.5.4]
  ftsY (KM427_09940): fused signal recognition particle receptor [K03110]
  tatA (KM427_13260): sec-independent protein translocase protein TatA [K03116]
  tatB (KM427_08510): sec-independent protein translocase protein TatB [K03117]
  tatC (KM427_13255): sec-independent protein translocase protein TatC [K03118]
  yajC (KM427_15195): preprotein translocase subunit YajC [K03210]
  yidC (KM427_25360): YidC/Oxa1 family membrane protein insertase [K03217]

This pathway is Protein export - Nocardioides sp. LMS-CY.
KEGG pathway nocl03060
Class: Genetic Information Processing > Folding, sorting and degradation
